A KEGG organism pathway
Organism: Mesorhizobium sp. Pch-S (Prokaryotes > Bacteria > Alphaproteobacteria > Mesorhizobium)
Derived from the reference map by orthology, which does not show that the pathway is active here.

Reaction sequence 1 (genes listed for only part of it):
(1) L-Glutamate => 4-Aminobutanoate. Reaction R00261. No gene is listed for this step.
(2) 4-Aminobutanoate <=> Succinate semialdehyde. 4-Aminobutanoate + 2-Oxoglutarate <=> Succinate semialdehyde + L-Glutamate (R01648, EC 2.6.1.19). Catalysed by 4-aminobutyrate aminotransferase: C1M53_10230, C1M53_19685; 4-aminobutyrate aminotransferase / (S)-3-amino-2-methylpropionate transaminase / 5-aminovalerate transaminase: C1M53_05535. Alternatively: 4-Aminobutanoate + Pyruvate <=> Succinate semialdehyde + L-Alanine (R10178, EC 2.6.1.96). Catalysed by 4-aminobutyrate---pyruvate transaminase: C1M53_19140, C1M53_23500.
(3) Succinate semialdehyde => Succinate. Succinate semialdehyde + NAD+ + H2O <=> Succinate + NADH + H+ (R00713, EC 1.2.1.16). Catalysed by succinate-semialdehyde dehydrogenase / glutarate-semialdehyde dehydrogenase: C1M53_19095, C1M53_24655. Alternatively: Succinate semialdehyde + NADP+ + H2O <=> Succinate + NADPH + H+ (R00714, EC 1.2.1.16, 1.2.1.79). Catalysed by succinate-semialdehyde dehydrogenase / glutarate-semialdehyde dehydrogenase: C1M53_19095, C1M53_24655.

Further reactions:
- L-Glutamate <=> Ammonia + 2-Oxoglutarate. L-Glutamate + NADP+ + H2O <=> 2-Oxoglutarate + Ammonia + NADPH + H+ (R00248, EC 1.4.1.13). Catalysed by glutamate synthase (NADPH) large chain: C1M53_17930.
- L-Glutamine + 2-Oxoglutarate => L-Glutamate. 2 L-Glutamate + NADP+ <=> L-Glutamine + 2-Oxoglutarate + NADPH + H+ (R00114, EC 1.4.1.13). Catalysed by glutamate synthase (NADPH) large chain: C1M53_17930.
- L-Glutamate => L-Glutamine. ATP + L-Glutamate + Ammonia <=> ADP + Orthophosphate + L-Glutamine (R00253, EC 6.3.1.2). Catalysed by glutamine synthetase: C1M53_02860, C1M53_05300, C1M53_07275, C1M53_10680, C1M53_10755, C1M53_17745, glnT (C1M53_18730), C1M53_19695, C1M53_21430, C1M53_23515, glnA (C1M53_29560).
- L-Glutamine => Ammonia + L-Glutamate. L-Glutamine + H2O <=> L-Glutamate + Ammonia (R00256, EC 3.5.1.2, 6.3.5.5). Catalysed by carbamoyl-phosphate synthase large subunit: C1M53_20500; carbamoyl-phosphate synthase small subunit: C1M53_20635; phosphoribosylformylglycinamidine synthase subunit PurQ / glutaminase: C1M53_31015.
- L-Glutamine => Carbamoyl phosphate. 2 ATP + L-Glutamine + HCO3- + H2O <=> 2 ADP + Orthophosphate + L-Glutamate + Carbamoyl phosphate (R00575, EC 6.3.5.5). Catalysed by carbamoyl-phosphate synthase large subunit: C1M53_20500; carbamoyl-phosphate synthase small subunit: C1M53_20635.
- L-Glutamine => D-Glucosamine 6-phosphate. L-Glutamine + D-Fructose 6-phosphate <=> L-Glutamate + D-Glucosamine 6-phosphate (R00768, EC 2.6.1.16). Catalysed by glutamine---fructose-6-phosphate transaminase (isomerizing): glmS (C1M53_00185), C1M53_10665.
- L-Glutamine => 5-Phosphoribosylamine. 5-Phosphoribosylamine + Diphosphate + L-Glutamate <=> L-Glutamine + 5-Phospho-alpha-D-ribose 1-diphosphate + H2O (R01072, EC 2.4.2.14). Catalysed by amidophosphoribosyltransferase: C1M53_00280.
- (S)-1-Pyrroline-5-carboxylate <=> L-Glutamate. (S)-1-Pyrroline-5-carboxylate + NAD+ + 2 H2O <=> L-Glutamate + NADH + H+ (R00707, EC 1.2.1.88). Catalysed by RHH-type transcriptional regulator, proline utilization regulon repressor / proline dehydrogenase / delta 1-pyrroline-5-carboxylate dehydrogenase: C1M53_24685.
- (S)-1-Pyrroline-5-carboxylate <=> L-Glutamate. (S)-1-Pyrroline-5-carboxylate + NADP+ + 2 H2O <=> L-Glutamate + NADPH + H+ (R00708, EC 1.2.1.88). Catalysed by RHH-type transcriptional regulator, proline utilization regulon repressor / proline dehydrogenase / delta 1-pyrroline-5-carboxylate dehydrogenase: C1M53_24685.
- Pyruvate => L-Alanine. L-Alanine + NAD+ + H2O <=> Pyruvate + Ammonia + NADH + H+ (R00396, EC 1.4.1.1). Catalysed by alanine dehydrogenase: ald (C1M53_25125).
- L-Alanine => Pyruvate. L-Alanine + Glyoxylate <=> Pyruvate + Glycine (R00369, EC 2.6.1.44). Catalysed by alanine-glyoxylate transaminase / serine-glyoxylate transaminase / serine-pyruvate transaminase: C1M53_18665.
- L-Aspartate <=> Oxaloacetate. L-Aspartate + 2-Oxoglutarate <=> Oxaloacetate + L-Glutamate (R00355, EC 2.6.1.1). Catalysed by aspartate aminotransferase: C1M53_20440, C1M53_20910, C1M53_20970; aspartate aminotransferase: C1M53_27290.
- L-Aspartate => Oxaloacetate. L-Aspartate + H2O + Oxygen <=> Oxaloacetate + Ammonia + Hydrogen peroxide (R00357, EC 1.4.3.16). Catalysed by L-aspartate oxidase: C1M53_11710.
- L-Asparagine => L-Aspartate. L-Asparagine + H2O <=> L-Aspartate + Ammonia (R00485, EC 3.5.1.1). Catalysed by L-asparaginase / beta-aspartyl-peptidase: C1M53_06090.
- L-Aspartate <=> L-Asparagine. ATP + L-Aspartate + L-Glutamine + H2O <=> AMP + Diphosphate + L-Asparagine + L-Glutamate (R00578, EC 6.3.5.4). Catalysed by asparagine synthase (glutamine-hydrolysing): asnB (C1M53_16470), C1M53_20955.
- L-Aspartate => N6-(1,2-Dicarboxyethyl)-AMP. GTP + IMP + L-Aspartate <=> GDP + Orthophosphate + N6-(1,2-Dicarboxyethyl)-AMP (R01135, EC 6.3.4.4). Catalysed by adenylosuccinate synthase: C1M53_13450.
- N6-(1,2-Dicarboxyethyl)-AMP => Fumarate. N6-(1,2-Dicarboxyethyl)-AMP <=> Fumarate + AMP (R01083, EC 4.3.2.2). Catalysed by adenylosuccinate lyase: C1M53_30965.
- L-Aspartate => N-Carbamoyl-L-aspartate. Carbamoyl phosphate + L-Aspartate <=> Orthophosphate + N-Carbamoyl-L-aspartate (R01397, EC 2.1.3.2). Catalysed by aspartate carbamoyltransferase catalytic subunit: pyrB (C1M53_26805).
- L-Aspartate => N-(L-Arginino)succinate. ATP + L-Citrulline + L-Aspartate <=> AMP + Diphosphate + N-(L-Arginino)succinate (R01954, EC 6.3.4.5). Catalysed by argininosuccinate synthase: C1M53_12185.
- N-(L-Arginino)succinate => Fumarate. N-(L-Arginino)succinate <=> Fumarate + L-Arginine (R01086, EC 4.3.2.1). Catalysed by argininosuccinate lyase: argH (C1M53_14335).

The pathway described above: Alanine, aspartate and glutamate metabolism - Mesorhizobium sp. Pch-S
KEGG pathway mesp00250
Class: Metabolism > Amino acid metabolism
